A KEGG organism pathway
Organism: Methanocaldococcus fervens (Prokaryotes > Archaea > Methanobacteriota > Methanocaldococcus) (part 2 of 4)
Genes are placed on KEGG's reference pathway by orthology. The organism may not use every step.

Reaction sequence 13
Step 1: L-Aspartate <=> 4-Phospho-L-aspartate. Reaction R00480 (Mefer_1354), as in step 1 of reaction sequence 6.
Step 2: 4-Phospho-L-aspartate <=> L-Aspartate 4-semialdehyde. Reaction R02291 (Mefer_0474), as in step 2 of reaction sequence 6.
Step 3: L-Aspartate 4-semialdehyde <=> L-Homoserine. L-Homoserine + NAD+ <=> L-Aspartate 4-semialdehyde + NADH + H+ (R01773, EC 1.1.1.3). Catalysed by homoserine dehydrogenase: Mefer_0316. Alternatively: L-Homoserine + NADP+ <=> L-Aspartate 4-semialdehyde + NADPH + H+ (R01775, EC 1.1.1.3). Catalysed by homoserine dehydrogenase: Mefer_0316.
Step 4: L-Homoserine <=> O-Phospho-L-homoserine. ATP + L-Homoserine <=> ADP + O-Phospho-L-homoserine (R01771, EC 2.7.1.39). Catalysed by homoserine kinase: Mefer_0018.
Step 5: O-Phospho-L-homoserine <=> L-Threonine. O-Phospho-L-homoserine + H2O <=> L-Threonine + Orthophosphate (R01466, EC 4.2.3.1). Catalysed by threonine synthase: Mefer_0040.

Reaction sequence 14
Step 1: 5-Amino-6-(1-D-ribitylamino)uracil <=> 5-Amino-5-(4-hydroxybenzyl)-6-(D-ribitylimino)-5,6-dihydrouracil. 5-Amino-6-(1-D-ribitylamino)uracil + L-Tyrosine + S-Adenosyl-L-methionine <=> 5-Amino-5-(4-hydroxybenzyl)-6-(D-ribitylimino)-5,6-dihydrouracil + Iminoglycine + L-Methionine + 5'-Deoxyadenosine (R12161, EC 2.5.1.147). Catalysed by 5-amino-6-(D-ribitylamino)uracil---L-tyrosine 4-hydroxyphenyl transferase: Mefer_1391.
Step 2: 5-Amino-5-(4-hydroxybenzyl)-6-(D-ribitylimino)-5,6-dihydrouracil <=> 7,8-Didemethyl-8-hydroxy-5-deazariboflavin. 5-Amino-5-(4-hydroxybenzyl)-6-(D-ribitylimino)-5,6-dihydrouracil + S-Adenosyl-L-methionine <=> 7,8-Didemethyl-8-hydroxy-5-deazariboflavin + Ammonia + L-Methionine + 5'-Deoxyadenosine (R12162, EC 4.3.1.32). Catalysed by 7,8-didemethyl-8-hydroxy-5-deazariboflavin synthase: Mefer_0989.
Step 3: New starting compound: (2S)-2-Phospholactate <=> (2S)-Lactyl-2-diphospho-5'-guanosine. (2S)-2-Phospholactate + GTP <=> (2S)-Lactyl-2-diphospho-5'-guanosine + Diphosphate (R09397, EC 2.7.7.68). Catalysed by 2-phospho-L-lactate/phosphoenolpyruvate guanylyltransferase: Mefer_1466.
Step 4: (2S)-Lactyl-2-diphospho-5'-guanosine + 7,8-Didemethyl-8-hydroxy-5-deazariboflavin <=> Coenzyme F420-0. 7,8-Didemethyl-8-hydroxy-5-deazariboflavin + (2S)-Lactyl-2-diphospho-5'-guanosine <=> Coenzyme F420-0 + GMP (R09398, EC 2.7.8.28). Catalysed by LPPG:FO 2-phospho-L-lactate transferase: Mefer_0031.
Step 5: Coenzyme F420-0 <=> Coenzyme F420-1. Coenzyme F420-0 + GTP + L-Glutamate <=> Coenzyme F420-1 + GDP + Orthophosphate (R09399, EC 6.3.2.31). Catalysed by coenzyme F420-0:L-glutamate ligase / coenzyme F420-1:gamma-L-glutamate ligase: Mefer_1035.
Step 6: Coenzyme F420-1 <=> Coenzyme F420. Coenzyme F420-1 + GTP + L-Glutamate <=> Coenzyme F420 + GDP + Orthophosphate (R09400, EC 6.3.2.34). Catalysed by coenzyme F420-0:L-glutamate ligase / coenzyme F420-1:gamma-L-glutamate ligase: Mefer_1035.

Reaction sequence 15 (genes listed for only part of it)
Step 1: Uridine <=> alpha-D-Ribose 1-phosphate. Reaction R01876. No gene is listed for this step.
Step 2: New starting compound: Guanosine <=> alpha-D-Ribose 1-phosphate. Reaction R02147. No gene is listed for this step.
Step 3: alpha-D-Ribose 1-phosphate <=> D-Ribose 1,5-bisphosphate. Reaction R11535 or R13089. No gene is listed for this step.
Step 4: New starting compound: AMP <=> D-Ribose 1,5-bisphosphate. AMP + Orthophosphate <=> Adenine + D-Ribose 1,5-bisphosphate (R10836, EC 2.4.2.57). Catalysed by AMP phosphorylase: Mefer_1403.
Step 5: New starting compound: CMP <=> D-Ribose 1,5-bisphosphate. CMP + Orthophosphate <=> Cytosine + D-Ribose 1,5-bisphosphate (R10837, EC 2.4.2.57). Catalysed by AMP phosphorylase: Mefer_1403.
Step 6: New starting compound: UMP <=> D-Ribose 1,5-bisphosphate. UMP + Orthophosphate <=> Uracil + D-Ribose 1,5-bisphosphate (R10838, EC 2.4.2.57). Catalysed by AMP phosphorylase: Mefer_1403.
Step 7: D-Ribose 1,5-bisphosphate <=> D-Ribulose 1,5-bisphosphate (R10555, EC 5.3.1.29). Catalysed by ribose 1,5-bisphosphate isomerase: Mefer_1167.
Step 8: D-Ribulose 1,5-bisphosphate <=> 3-Phospho-D-glycerate. D-Ribulose 1,5-bisphosphate + Oxygen <=> 3-Phospho-D-glycerate + 2-Phosphoglycolate (R03140, EC 4.1.1.39). Catalysed by ribulose-bisphosphate carboxylase large chain: Mefer_1318.
Step 9: From the product of step 7: D-Ribulose 1,5-bisphosphate <=> D-Ribulose 1-phosphate. Reaction R13090. No gene is listed for this step.
Step 10: D-Ribulose 1-phosphate <=> Glycerone phosphate. D-Ribulose 1-phosphate <=> Glycerone phosphate + Glycolaldehyde (R12696, EC 4.1.2.17). Catalysed by L-fuculose-phosphate aldolase: Mefer_0115.

Reaction sequence 16
Step 1: D-Glyceraldehyde 3-phosphate <=> (5-Formylfuran-3-yl)methyl phosphate. (5-Formylfuran-3-yl)methyl phosphate + Orthophosphate + 2 H2O <=> 2 D-Glyceraldehyde 3-phosphate (R10935, EC 4.2.3.153). Catalysed by (5-formylfuran-3-yl)methyl phosphate synthase: Mefer_0778.
Step 2: (5-Formylfuran-3-yl)methyl phosphate <=> [5-(Aminomethyl)furan-3-yl]methyl phosphate. (5-Formylfuran-3-yl)methyl phosphate + L-Alanine <=> [5-(Aminomethyl)furan-3-yl]methyl phosphate + Pyruvate (R11038, EC 2.6.1.108). Catalysed by (5-formylfuran-3-yl)methyl phosphate transaminase: Mefer_0615.
Step 3: [5-(Aminomethyl)furan-3-yl]methyl phosphate <=> [5-(Aminomethyl)furan-3-yl]methyl diphosphate. [5-(Aminomethyl)furan-3-yl]methyl phosphate + ATP <=> [5-(Aminomethyl)furan-3-yl]methyl diphosphate + ADP (R11039, EC 2.7.4.31). Catalysed by 5-(aminomethyl)-3-furanmethanol phosphate kinase: Mefer_0695.
Step 4: New starting compound: L-Tyrosine <=> Tyramine. L-Tyrosine <=> Tyramine + CO2 (R00736, EC 4.1.1.25). Catalysed by tyrosine decarboxylase / aspartate 1-decarboxylase: Mefer_1281.
Step 5: Tyramine <=> gamma-Glutamyltyramine. ATP + Tyramine + L-Glutamate <=> ADP + Orthophosphate + gamma-Glutamyltyramine (R10902, EC 6.3.4.24). Catalysed by tyramine---L-glutamate ligase: Mefer_1180.
Step 6: [5-(Aminomethyl)furan-3-yl]methyl diphosphate + gamma-Glutamyltyramine <=> (4-{4-[2-(gamma-L-Glutamylamino)ethyl]phenoxymethyl}furan-2-yl)methanamine. [5-(Aminomethyl)furan-3-yl]methyl diphosphate + gamma-Glutamyltyramine <=> (4-{4-[2-(gamma-L-Glutamylamino)ethyl]phenoxymethyl}furan-2-yl)methanamine + Diphosphate (R11040, EC 2.5.1.131). Catalysed by (4-(4-[2-(gamma-L-glutamylamino)ethyl]phenoxymethyl)furan-2-yl)methanamine synthase: Mefer_0932.

Reaction sequence 17
Step 1: Phosphoenolpyruvate <=> (2R)-O-Phospho-3-sulfolactate. (2R)-O-Phospho-3-sulfolactate <=> Sulfite + Phosphoenolpyruvate (R07476, EC 4.4.1.19). Catalysed by phosphosulfolactate synthase: Mefer_0102.
Step 2: (2R)-O-Phospho-3-sulfolactate <=> (2R)-3-Sulfolactate. (2R)-O-Phospho-3-sulfolactate + H2O <=> (2R)-3-Sulfolactate + Orthophosphate (R05789, EC 3.1.3.71). Catalysed by 2-phosphosulfolactate phosphatase: Mefer_0815.
Step 3: (2R)-3-Sulfolactate <=> 3-Sulfopyruvate. (2R)-3-Sulfolactate + NAD+ <=> 3-Sulfopyruvate + NADH + H+ (R07136, EC 1.1.1.337, 1.1.1.37). Catalysed by malate dehydrogenase: Mefer_0722; L-2-hydroxycarboxylate dehydrogenase (NAD+): Mefer_1396.
Step 4: 3-Sulfopyruvate <=> Sulfoacetaldehyde. 3-Sulfopyruvate <=> Sulfoacetaldehyde + CO2 (R05774, EC 4.1.1.79). Catalysed by sulfopyruvate decarboxylase subunit alpha: Mefer_0101; sulfopyruvate decarboxylase subunit beta: Mefer_0100.
Step 5: Sulfoacetaldehyde <=> Coenzyme M. [Protein]-S-sulfanyl-L-cysteine + Sulfoacetaldehyde + 4 Reduced ferredoxin + 4 H+ <=> [Protein]-L-cysteine + Coenzyme M + 4 Oxidized ferredoxin (R09153, EC 2.8.1.17). Catalysed by sulfoacetaldehyde sulfurtransferase: Mefer_0976.

Reaction sequence 18
Step 1: UMP <=> UDP. ATP + UMP <=> ADP + UDP (R00158, EC 2.7.4.22). Catalysed by uridylate kinase: Mefer_0034.
Step 2: UDP <=> UTP. ATP + UDP <=> ADP + UTP (R00156, EC 2.7.4.6). Catalysed by nucleoside-diphosphate kinase: Mefer_0026.
Step 3: UTP <=> CTP. ATP + UTP + Ammonia <=> ADP + Orthophosphate + CTP (R00571, EC 6.3.4.2). Catalysed by CTP synthase: Mefer_0152. Alternatively: ATP + UTP + L-Glutamine + H2O <=> ADP + Orthophosphate + CTP + L-Glutamate (R00573, EC 6.3.4.2). Catalysed by CTP synthase: Mefer_0152.
Step 4: CTP <=> CDP. ATP + CDP <=> ADP + CTP (R00570, EC 2.7.4.6). Catalysed by nucleoside-diphosphate kinase: Mefer_0026.

Reaction sequence 19
Step 1: D-Fructose 6-phosphate + D-Glyceraldehyde 3-phosphate <=> D-Erythrose 4-phosphate + D-Xylulose 5-phosphate (R01067, EC 2.2.1.1). Catalysed by transketolase: Mefer_0617, Mefer_0619.
Step 2: D-Erythrose 4-phosphate + D-Fructose 6-phosphate <=> Sedoheptulose 7-phosphate + D-Glyceraldehyde 3-phosphate. Sedoheptulose 7-phosphate + D-Glyceraldehyde 3-phosphate <=> D-Erythrose 4-phosphate + D-Fructose 6-phosphate (R08575, EC 2.2.1.2). Catalysed by transaldolase: Mefer_0846.
Step 3: Sedoheptulose 7-phosphate + D-Glyceraldehyde 3-phosphate <=> D-Ribose 5-phosphate + D-Xylulose 5-phosphate (R01641, EC 2.2.1.1). Catalysed by transketolase: Mefer_0617, Mefer_0619.
Step 4: D-Xylulose 5-phosphate <=> D-Ribulose 5-phosphate. D-Ribulose 5-phosphate <=> D-Xylulose 5-phosphate (R01529, EC 5.1.3.1). Catalysed by ribulose-phosphate 3-epimerase: Mefer_0618.
Step 5: D-Ribulose 5-phosphate <=> D-Ribose 5-phosphate. D-Ribose 5-phosphate <=> D-Ribulose 5-phosphate (R01056, EC 5.3.1.6). Catalysed by ribose 5-phosphate isomerase A: Mefer_1518.

Reaction sequence 20
Step 1: GTP <=> (8S)-3',8-Cyclo-7,8-dihydroguanosine 5'-triphosphate. GTP + S-Adenosyl-L-methionine + Reduced acceptor <=> (8S)-3',8-Cyclo-7,8-dihydroguanosine 5'-triphosphate + 5'-Deoxyadenosine + L-Methionine + Acceptor (R09394, EC 4.1.99.22). Catalysed by GTP 3',8-cyclase: Mefer_0915.
Step 2: (8S)-3',8-Cyclo-7,8-dihydroguanosine 5'-triphosphate <=> Precursor Z. (8S)-3',8-Cyclo-7,8-dihydroguanosine 5'-triphosphate + H2O <=> Precursor Z + Diphosphate (R11372, EC 4.6.1.17). Catalysed by cyclic pyranopterin monophosphate synthase: Mefer_1148.
Step 3: Precursor Z <=> Molybdopterin. Precursor Z + 2 Thiocarboxy-[sulfur-carrier protein] <=> Molybdopterin + 2 Sulfur-carrier protein (R09395, EC 2.8.1.12). Catalysed by molybdopterin synthase catalytic subunit: Mefer_1075.
Step 4: Molybdopterin <=> Adenylated molybdopterin. ATP + Molybdopterin <=> Diphosphate + Adenylated molybdopterin (R09726, EC 2.7.7.75). Catalysed by molybdopterin adenylyltransferase: Mefer_0189.
Step 5: Adenylated molybdopterin <=> Molybdoenzyme molybdenum cofactor. Adenylated molybdopterin + Molybdate <=> Molybdoenzyme molybdenum cofactor + AMP + H2O (R09735, EC 2.10.1.1). Catalysed by molybdopterin molybdotransferase: Mefer_1404, Mefer_1467.

Reaction sequence 21 (genes listed for only part of it)
Step 1: Glycine + NAD+ <=> ADP-5-ethyl-4-methylthiazole-2-carboxylate. NAD+ + Glycine + Hydrogen sulfide <=> Nicotinamide + ADP-5-ethyl-4-methylthiazole-2-carboxylate + 3 H2O (R12026, EC 2.4.2.59). Catalysed by sulfide-dependent adenosine diphosphate thiazole synthase: Mefer_1385.
Step 2: ADP-5-ethyl-4-methylthiazole-2-carboxylate <=> 2-(2-Carboxy-4-methylthiazol-5-yl)ethyl phosphate. Reaction R10711. No gene is listed for this step.
Step 3: New starting compound: Aminoimidazole ribotide <=> 4-Amino-2-methyl-5-(phosphooxymethyl)pyrimidine. Aminoimidazole ribotide + S-Adenosyl-L-methionine <=> 4-Amino-2-methyl-5-(phosphooxymethyl)pyrimidine + 5'-Deoxyadenosine + L-Methionine + Formate + CO (R03472, EC 4.1.99.17). Catalysed by phosphomethylpyrimidine synthase: Mefer_0126.
Step 4: 4-Amino-2-methyl-5-(phosphooxymethyl)pyrimidine <=> 4-Amino-5-hydroxymethyl-2-methylpyrimidine diphosphate. ATP + 4-Amino-2-methyl-5-(phosphooxymethyl)pyrimidine <=> ADP + 4-Amino-5-hydroxymethyl-2-methylpyrimidine diphosphate (R04509, EC 2.7.4.7). Catalysed by hydroxymethylpyrimidine kinase / phosphomethylpyrimidine kinase / thiamine-phosphate diphosphorylase: Mefer_0443.
Step 5: 4-Amino-5-hydroxymethyl-2-methylpyrimidine diphosphate + 2-(2-Carboxy-4-methylthiazol-5-yl)ethyl phosphate <=> Thiamin monophosphate. 4-Amino-5-hydroxymethyl-2-methylpyrimidine diphosphate + 2-(2-Carboxy-4-methylthiazol-5-yl)ethyl phosphate <=> Thiamin monophosphate + Diphosphate + CO2 (R10712, EC 2.5.1.3). Catalysed by hydroxymethylpyrimidine kinase / phosphomethylpyrimidine kinase / thiamine-phosphate diphosphorylase: Mefer_0443.
Step 6: Thiamin monophosphate <=> Thiamin diphosphate. ATP + Thiamin monophosphate <=> ADP + Thiamin diphosphate (R00617, EC 2.7.4.16). Catalysed by thiamine-monophosphate kinase: Mefer_1244.

Reaction sequence 22
Step 1: IMP <=> N6-(1,2-Dicarboxyethyl)-AMP. GTP + IMP + L-Aspartate <=> GDP + Orthophosphate + N6-(1,2-Dicarboxyethyl)-AMP (R01135, EC 6.3.4.4). Catalysed by adenylosuccinate synthase: Mefer_0803.
Step 2: N6-(1,2-Dicarboxyethyl)-AMP <=> AMP. N6-(1,2-Dicarboxyethyl)-AMP <=> Fumarate + AMP (R01083, EC 4.3.2.2). Catalysed by adenylosuccinate lyase: Mefer_0765.
Step 3: AMP <=> ADP. ATP + AMP <=> 2 ADP (R00127, EC 2.7.4.3). Catalysed by adenylate kinase: Mefer_0672; adenylate kinase: Mefer_0111.
Step 4: ADP <=> ATP. ATP + NDP <=> ADP + Nucleoside triphosphate (R00331, EC 2.7.4.6). Catalysed by nucleoside-diphosphate kinase: Mefer_0026.

Reaction sequence 23
Step 1: L-Arginine <=> Agmatine. L-Arginine <=> Agmatine + CO2 (R00566, EC 4.1.1.19). Catalysed by arginine decarboxylase: Mefer_1277.
Step 2: Agmatine <=> Putrescine. Agmatine + H2O <=> Putrescine + Urea (R01157, EC 3.5.3.11). Catalysed by agmatinase: Mefer_0143.
Step 3: New starting compound: S-Adenosyl-L-methionine <=> S-Adenosylmethioninamine. S-Adenosyl-L-methionine + H+ <=> S-Adenosylmethioninamine + CO2 (R00178, EC 4.1.1.50). Catalysed by S-adenosylmethionine decarboxylase: Mefer_1278.
Step 4: S-Adenosylmethioninamine + Putrescine <=> Spermidine. S-Adenosylmethioninamine + Putrescine <=> 5'-Methylthioadenosine + Spermidine (R01920, EC 2.5.1.16). Catalysed by spermidine synthase: Mefer_1279.

Reaction sequence 24
Step 1: Pyruvate <=> (R)-2-Methylmalate. Acetyl-CoA + Pyruvate + H2O <=> (R)-2-Methylmalate + CoA (R07399, EC 2.3.3.21). Catalysed by (R)-citramalate synthase: Mefer_0142.
Step 2: (R)-2-Methylmalate <=> 2-Methylmaleate. (R)-2-Methylmalate <=> 2-Methylmaleate + H2O (R03896, EC 4.2.1.35). Catalysed by 3-isopropylmalate/(R)-2-methylmalate dehydratase large subunit: Mefer_0713; 3-isopropylmalate/(R)-2-methylmalate dehydratase small subunit: Mefer_0041.
Step 3: 2-Methylmaleate <=> D-erythro-3-Methylmalate. 2-Methylmaleate + H2O <=> D-erythro-3-Methylmalate (R03898, EC 4.2.1.35). Catalysed by 3-isopropylmalate/(R)-2-methylmalate dehydratase large subunit: Mefer_0713; 3-isopropylmalate/(R)-2-methylmalate dehydratase small subunit: Mefer_0041.
Step 4: D-erythro-3-Methylmalate <=> 2-Oxobutanoate. 2-Oxobutanoate + CO2 + NADH + H+ <=> D-erythro-3-Methylmalate + NAD+ (R00994, EC 1.1.1.85). Catalysed by 3-isopropylmalate dehydrogenase: Mefer_1072.

Reaction sequence 25
Step 1: 3-Methyl-2-oxobutanoic acid + Acetyl-CoA <=> alpha-Isopropylmalate. alpha-Isopropylmalate + CoA <=> Acetyl-CoA + 3-Methyl-2-oxobutanoic acid + H2O (R01213, EC 2.3.3.13). Catalysed by 2-isopropylmalate synthase: Mefer_0244.
Step 2: alpha-Isopropylmalate => (2R,3S)-3-Isopropylmalate. alpha-Isopropylmalate <=> 2-Isopropylmaleate + H2O (R03968, EC 4.2.1.33). Catalysed by 3-isopropylmalate/(R)-2-methylmalate dehydratase large subunit: Mefer_0713; 3-isopropylmalate/(R)-2-methylmalate dehydratase small subunit: Mefer_0041. Then: (2R,3S)-3-Isopropylmalate <=> 2-Isopropylmaleate + H2O (R04001, EC 4.2.1.33). Catalysed by 3-isopropylmalate/(R)-2-methylmalate dehydratase large subunit: Mefer_0713; 3-isopropylmalate/(R)-2-methylmalate dehydratase small subunit: Mefer_0041.
Step 3: (2R,3S)-3-Isopropylmalate <=> 4-Methyl-2-oxopentanoate. (2R,3S)-3-Isopropylmalate + NAD+ <=> (2S)-2-Isopropyl-3-oxosuccinate + NADH + H+ (R04426, EC 1.1.1.85). Catalysed by 3-isopropylmalate dehydrogenase: Mefer_1072. Then: 4-Methyl-2-oxopentanoate + CO2 <=> (2S)-2-Isopropyl-3-oxosuccinate (R01652). Non-enzymatic.

Reaction sequence 26
Step 1: D-Fructose 6-phosphate <=> D-Glucosamine 6-phosphate. L-Glutamine + D-Fructose 6-phosphate <=> L-Glutamate + D-Glucosamine 6-phosphate (R00768, EC 2.6.1.16). Catalysed by glutamine---fructose-6-phosphate transaminase (isomerizing): Mefer_0113.
Step 2: D-Glucosamine 6-phosphate <=> alpha-D-Glucosamine 1-phosphate. alpha-D-Glucosamine 1-phosphate <=> D-Glucosamine 6-phosphate (R02060, EC 5.4.2.10). Catalysed by phosphoglucosamine mutase: Mefer_0779.
Step 3: alpha-D-Glucosamine 1-phosphate <=> N-Acetyl-alpha-D-glucosamine 1-phosphate. Acetyl-CoA + alpha-D-Glucosamine 1-phosphate <=> CoA + N-Acetyl-alpha-D-glucosamine 1-phosphate (R05332, EC 2.3.1.157). Catalysed by UDP-N-acetylglucosamine diphosphorylase / glucose-1-phosphate thymidylyltransferase / UDP-N-acetylgalactosamine diphosphorylase / glucosamine-1-phosphate N-acetyltransferase / galactosamine-1-phosphate N-acetyltransferase: Mefer_0780.
Step 4: N-Acetyl-alpha-D-glucosamine 1-phosphate <=> UDP-N-acetyl-alpha-D-glucosamine. UTP + N-Acetyl-alpha-D-glucosamine 1-phosphate <=> Diphosphate + UDP-N-acetyl-alpha-D-glucosamine (R00416, EC 2.7.7.23). Catalysed by UDP-N-acetylglucosamine diphosphorylase / glucose-1-phosphate thymidylyltransferase / UDP-N-acetylgalactosamine diphosphorylase / glucosamine-1-phosphate N-acetyltransferase / galactosamine-1-phosphate N-acetyltransferase: Mefer_0780.

Reaction sequence 27
Step 1: Dimethylallyl diphosphate + Isopentenyl diphosphate <=> Geranyl diphosphate. Dimethylallyl diphosphate + Isopentenyl diphosphate <=> Diphosphate + Geranyl diphosphate (R01658, EC 2.5.1.1). Catalysed by geranylgeranyl diphosphate synthase, type I: Mefer_1120.
Step 2: Geranyl diphosphate + Isopentenyl diphosphate <=> trans,trans-Farnesyl diphosphate. Geranyl diphosphate + Isopentenyl diphosphate <=> Diphosphate + trans,trans-Farnesyl diphosphate (R02003, EC 2.5.1.10). Catalysed by geranylgeranyl diphosphate synthase, type I: Mefer_1120.
Step 3: trans,trans-Farnesyl diphosphate + Isopentenyl diphosphate <=> Geranylgeranyl diphosphate. trans,trans-Farnesyl diphosphate + Isopentenyl diphosphate <=> Diphosphate + Geranylgeranyl diphosphate (R02061, EC 2.5.1.29). Catalysed by geranylgeranyl diphosphate synthase, type I: Mefer_1120.

Reaction sequence 28
Step 1: CO2 <=> CO. CO + H2O + 2 Oxidized ferredoxin <=> CO2 + 2 Reduced ferredoxin + 2 H+ (R07157, EC 1.2.7.4). Catalysed by anaerobic carbon-monoxide dehydrogenase, CODH/ACS complex subunit alpha: Mefer_0203; anaerobic carbon-monoxide dehydrogenase, CODH/ACS complex subunit epsilon: Mefer_0202; anaerobic carbon-monoxide dehydrogenase iron sulfur subunit: Mefer_0881, Mefer_0882.
Step 2: CO <=> Acetyl-CoA. Reaction R09096 (Mefer_0200, Mefer_0823, Mefer_0824), as in step 3 of reaction sequence 7. Alternatively: Acetyl-CoA + Tetrahydrosarcinapterin <=> CoA + 5-Methyl-H4SPT + CO (R10219). Catalysed by acetyl-CoA decarbonylase/synthase, CODH/ACS complex subunit beta: Mefer_0200; acetyl-CoA decarbonylase/synthase, CODH/ACS complex subunit delta: Mefer_0823; acetyl-CoA decarbonylase/synthase, CODH/ACS complex subunit gamma: Mefer_0824.

Reaction sequence 29
Step 1: D-Fructose 6-phosphate <=> D-arabino-Hex-3-ulose 6-phosphate. D-arabino-Hex-3-ulose 6-phosphate <=> D-Fructose 6-phosphate (R05339, EC 5.3.1.27). Catalysed by 6-phospho-3-hexuloisomerase: Mefer_0374.
Step 2: D-arabino-Hex-3-ulose 6-phosphate <=> D-Ribulose 5-phosphate. D-Ribulose 5-phosphate + Formaldehyde <=> D-arabino-Hex-3-ulose 6-phosphate (R05338, EC 4.1.2.43). Catalysed by 3-hexulose-6-phosphate synthase: Mefer_0259; bifunctional enzyme Fae/Hps: Mefer_1012.
Step 3: D-Ribulose 5-phosphate <=> D-Ribose 5-phosphate. Reaction R01056 (Mefer_1518), as in step 5 of reaction sequence 19.

Reaction sequence 30 (genes listed for only part of it)
Step 1: Pyruvate + Thiamin diphosphate => 2-(alpha-Hydroxyethyl)thiamine diphosphate. Pyruvate + Thiamin diphosphate <=> 2-(alpha-Hydroxyethyl)thiamine diphosphate + CO2 (R00014, EC 2.2.1.6). Catalysed by acetolactate synthase I/II/III large subunit: Mefer_0138, Mefer_0954; acetolactate synthase I/III small subunit: Mefer_0195.
Step 2: 2-(alpha-Hydroxyethyl)thiamine diphosphate + Enzyme N6-(lipoyl)lysine => [Dihydrolipoyllysine-residue acetyltransferase] S-acetyldihydrolipoyllysine + Thiamin diphosphate. Reaction R03270. No gene is listed for this step.
Step 3: [Dihydrolipoyllysine-residue acetyltransferase] S-acetyldihydrolipoyllysine => Acetyl-CoA + Enzyme N6-(dihydrolipoyl)lysine. Reaction R02569. No gene is listed for this step.
Alternative to steps 1-3: Pyruvate <=> Acetyl-CoA. Pyruvate + CoA + NAD+ <=> Acetyl-CoA + CO2 + NADH + H+ (R00209, EC 1.2.1.104). Catalysed by dihydrolipoyl dehydrogenase: Mefer_0246. Alternatively: Reaction R01196 (Mefer_0884, Mefer_0883, Mefer_0885, Mefer_0886, Mefer_0139, Mefer_0783), as in step 1 of reaction sequence 9.
Step 4: Enzyme N6-(dihydrolipoyl)lysine <=> Enzyme N6-(lipoyl)lysine. Enzyme N6-(dihydrolipoyl)lysine + NAD+ <=> Enzyme N6-(lipoyl)lysine + NADH + H+ (R07618, EC 1.8.1.4). Catalysed by dihydrolipoyl dehydrogenase: Mefer_0246.

Reaction sequence 31
Step 1: Carbamoyl phosphate + L-Ornithine <=> L-Citrulline. Carbamoyl phosphate + L-Ornithine <=> Orthophosphate + L-Citrulline (R01398, EC 2.1.3.3). Catalysed by ornithine carbamoyltransferase: Mefer_1471.
Step 2: L-Citrulline + L-Aspartate <=> N-(L-Arginino)succinate. ATP + L-Citrulline + L-Aspartate <=> AMP + Diphosphate + N-(L-Arginino)succinate (R01954, EC 6.3.4.5). Catalysed by argininosuccinate synthase: Mefer_1293.
Step 3: N-(L-Arginino)succinate <=> L-Arginine + Fumarate. N-(L-Arginino)succinate <=> Fumarate + L-Arginine (R01086, EC 4.3.2.1). Catalysed by argininosuccinate lyase: Mefer_1000.

Reaction sequence 32
Step 1: UDP-N-acetyl-alpha-D-glucosamine <=> UDP-N-acetyl-D-mannosamine (R00420, EC 5.1.3.14). Catalysed by UDP-N-acetylglucosamine 2-epimerase (non-hydrolysing): Mefer_0902.
Step 2: UDP-N-acetyl-D-mannosamine <=> UDP-N-acetyl-D-mannosaminouronate. UDP-N-acetyl-D-mannosamine + 2 NAD+ + H2O <=> UDP-N-acetyl-D-mannosaminouronate + 2 NADH + 2 H+ (R03317, EC 1.1.1.336). Catalysed by UDP-N-acetyl-D-mannosaminuronic acid dehydrogenase: Mefer_1294.

Reaction sequence 33 (genes listed for only part of it)
Step 1: CO2 + D-Ribulose 1,5-bisphosphate <=> 3-Phospho-D-glycerate. D-Ribulose 1,5-bisphosphate + CO2 + H2O <=> 2 3-Phospho-D-glycerate (R00024, EC 4.1.1.39). Catalysed by ribulose-bisphosphate carboxylase large chain: Mefer_1318.
Step 2: 3-Phospho-D-glycerate <=> 3-Phospho-D-glyceroyl phosphate. Reaction R01512 (Mefer_0256), as in step 7 of reaction sequence 3.
Step 3: 3-Phospho-D-glyceroyl phosphate <=> D-Glyceraldehyde 3-phosphate. Reaction R01061 (Mefer_0809), as in step 6 of reaction sequence 3. Alternatively: Reaction R01063 (Mefer_0809), as in step 6 of reaction sequence 3.
Step 4: D-Glyceraldehyde 3-phosphate <=> Glycerone phosphate. Reaction R01015 (Mefer_1530), as in step 5 of reaction sequence 3.
Step 5: D-Glyceraldehyde 3-phosphate + Glycerone phosphate <=> D-Fructose 1,6-bisphosphate. Reaction R01068 (Mefer_0560, Mefer_0658, Mefer_1187), as in step 4 of reaction sequence 3.
Step 6: D-Fructose 1,6-bisphosphate <=> D-Fructose 6-phosphate. D-Fructose 1,6-bisphosphate + H2O <=> D-Fructose 6-phosphate + Orthophosphate (R00762, EC 3.1.3.11). Catalysed by fructose 1,6-bisphosphate aldolase/phosphatase: Mefer_0560.
Step 7: D-Fructose 6-phosphate + D-Glyceraldehyde 3-phosphate <=> D-Erythrose 4-phosphate + D-Xylulose 5-phosphate. Reaction R01067 (Mefer_0617, Mefer_0619), as in step 1 of reaction sequence 19.
Step 8: D-Erythrose 4-phosphate + Glycerone phosphate <=> Sedoheptulose 1,7-bisphosphate. Reaction R01829. No gene is listed for this step.
Step 9: From the product of step 7: D-Erythrose 4-phosphate + D-Fructose 6-phosphate <=> Sedoheptulose 7-phosphate + D-Glyceraldehyde 3-phosphate. Reaction R08575 (Mefer_0846), as in step 2 of reaction sequence 19.
Step 10: From the product of step 8: Sedoheptulose 1,7-bisphosphate <=> Sedoheptulose 7-phosphate. Reaction R01845. No gene is listed for this step.
Step 11: Sedoheptulose 7-phosphate + D-Glyceraldehyde 3-phosphate <=> D-Ribose 5-phosphate + D-Xylulose 5-phosphate. Reaction R01641 (Mefer_0617, Mefer_0619), as in step 3 of reaction sequence 19.
Step 12: D-Ribose 5-phosphate <=> D-Ribulose 5-phosphate. Reaction R01056 (Mefer_1518), as in step 5 of reaction sequence 19.
Step 13: From the product of step 11: D-Xylulose 5-phosphate <=> D-Ribulose 5-phosphate. Reaction R01529 (Mefer_0618), as in step 4 of reaction sequence 19.
Step 14: D-Ribulose 5-phosphate <=> D-Ribulose 1,5-bisphosphate. Reaction R01523. No gene is listed for this step.

Reaction sequence 34 (genes listed for only part of it)
Step 1: 5-Phospho-alpha-D-ribose 1-diphosphate + L-Glutamine <=> 5-Phosphoribosylamine. 5-Phosphoribosylamine + Diphosphate + L-Glutamate <=> L-Glutamine + 5-Phospho-alpha-D-ribose 1-diphosphate + H2O (R01072, EC 2.4.2.14). Catalysed by amidophosphoribosyltransferase: Mefer_0475.
Step 2: 5-Phosphoribosylamine <=> 5'-Phosphoribosylglycinamide. ATP + 5-Phosphoribosylamine + Glycine <=> ADP + Orthophosphate + 5'-Phosphoribosylglycinamide (R04144, EC 6.3.4.13). Catalysed by phosphoribosylamine---glycine ligase: Mefer_0864.
Step 3: 5'-Phosphoribosylglycinamide <=> 5'-Phosphoribosyl-N-formylglycinamide. Formate + ATP + 5'-Phosphoribosylglycinamide <=> ADP + Orthophosphate + 5'-Phosphoribosyl-N-formylglycinamide (R06974, EC 6.3.1.21). Catalysed by phosphoribosylglycinamide formyltransferase 2: Mefer_0364.
Step 4: 5'-Phosphoribosyl-N-formylglycinamide <=> 2-(Formamido)-N1-(5'-phosphoribosyl)acetamidine. ATP + 5'-Phosphoribosyl-N-formylglycinamide + L-Glutamine + H2O <=> ADP + Orthophosphate + 2-(Formamido)-N1-(5'-phosphoribosyl)acetamidine + L-Glutamate (R04463, EC 6.3.5.3). Catalysed by phosphoribosylformylglycinamidine synthase subunit PurS: Mefer_0828; phosphoribosylformylglycinamidine synthase subunit PurQ / glutaminase: Mefer_0265; phosphoribosylformylglycinamidine synthase subunit PurL: Mefer_0027.
Step 5: 2-(Formamido)-N1-(5'-phosphoribosyl)acetamidine <=> Aminoimidazole ribotide. ATP + 2-(Formamido)-N1-(5'-phosphoribosyl)acetamidine <=> ADP + Orthophosphate + Aminoimidazole ribotide (R04208, EC 6.3.3.1). Catalysed by phosphoribosylformylglycinamidine cyclo-ligase: Mefer_0476.
Step 6: Aminoimidazole ribotide <=> 5-Carboxyamino-1-(5-phospho-D-ribosyl)imidazole. Reaction R07404. No gene is listed for this step.
Step 7: 5-Carboxyamino-1-(5-phospho-D-ribosyl)imidazole <=> 1-(5-Phospho-D-ribosyl)-5-amino-4-imidazolecarboxylate (R07405, EC 5.4.99.18). Catalysed by 5-(carboxyamino)imidazole ribonucleotide mutase: Mefer_0212.
Step 8: 1-(5-Phospho-D-ribosyl)-5-amino-4-imidazolecarboxylate <=> 1-(5'-Phosphoribosyl)-5-amino-4-(N-succinocarboxamide)-imidazole. ATP + 1-(5-Phospho-D-ribosyl)-5-amino-4-imidazolecarboxylate + L-Aspartate <=> ADP + Orthophosphate + 1-(5'-Phosphoribosyl)-5-amino-4-(N-succinocarboxamide)-imidazole (R04591, EC 6.3.2.6). Catalysed by phosphoribosylaminoimidazole-succinocarboxamide synthase: Mefer_0827.
Step 9: 1-(5'-Phosphoribosyl)-5-amino-4-(N-succinocarboxamide)-imidazole <=> 1-(5'-Phosphoribosyl)-5-amino-4-imidazolecarboxamide. 1-(5'-Phosphoribosyl)-5-amino-4-(N-succinocarboxamide)-imidazole <=> Fumarate + 1-(5'-Phosphoribosyl)-5-amino-4-imidazolecarboxamide (R04559, EC 4.3.2.2). Catalysed by adenylosuccinate lyase: Mefer_0765.
Step 10: 1-(5'-Phosphoribosyl)-5-amino-4-imidazolecarboxamide <=> 1-(5'-Phosphoribosyl)-5-formamido-4-imidazolecarboxamide. Formate + ATP + 1-(5'-Phosphoribosyl)-5-amino-4-imidazolecarboxamide <=> ADP + Orthophosphate + 1-(5'-Phosphoribosyl)-5-formamido-4-imidazolecarboxamide (R06975, EC 6.3.4.23). Catalysed by 5-formaminoimidazole-4-carboxamide-1-(beta)-D-ribofuranosyl 5'-monophosphate synthetase: Mefer_0308.
Step 11: 1-(5'-Phosphoribosyl)-5-formamido-4-imidazolecarboxamide <=> IMP. IMP + H2O <=> 1-(5'-Phosphoribosyl)-5-formamido-4-imidazolecarboxamide (R01127, EC 3.5.4.10). Catalysed by IMP cyclohydrolase: Mefer_1424.

Reaction sequence 35
Step 1: 5-Phospho-alpha-D-ribose 1-diphosphate <=> 1-(5-Phospho-D-ribosyl)-ATP. 1-(5-Phospho-D-ribosyl)-ATP + Diphosphate <=> ATP + 5-Phospho-alpha-D-ribose 1-diphosphate (R01071, EC 2.4.2.17). Catalysed by ATP phosphoribosyltransferase: Mefer_1104.
Step 2: 1-(5-Phospho-D-ribosyl)-ATP <=> Phosphoribosyl-AMP. 1-(5-Phospho-D-ribosyl)-ATP + H2O <=> Phosphoribosyl-AMP + Diphosphate (R04035, EC 3.6.1.31). Catalysed by phosphoribosyl-ATP pyrophosphohydrolase: Mefer_0558.
Step 3: Phosphoribosyl-AMP <=> 5-(5-Phospho-D-ribosylaminoformimino)-1-(5-phosphoribosyl)-imidazole-4-carboxamide. Phosphoribosyl-AMP + H2O <=> 5-(5-Phospho-D-ribosylaminoformimino)-1-(5-phosphoribosyl)-imidazole-4-carboxamide (R04037, EC 3.5.4.19). Catalysed by phosphoribosyl-AMP cyclohydrolase: Mefer_1392.
Step 4: 5-(5-Phospho-D-ribosylaminoformimino)-1-(5-phosphoribosyl)-imidazole-4-carboxamide <=> N-(5'-Phospho-D-1'-ribulosylformimino)-5-amino-1-(5''-phospho-D-ribosyl)-4-imidazolecarboxamide (R04640, EC 5.3.1.16). Catalysed by phosphoribosylformimino-5-aminoimidazole carboxamide ribotide isomerase: Mefer_1087, Mefer_1533.
Step 5: N-(5'-Phospho-D-1'-ribulosylformimino)-5-amino-1-(5''-phospho-D-ribosyl)-4-imidazolecarboxamide <=> D-erythro-1-(Imidazol-4-yl)glycerol 3-phosphate. N-(5'-Phospho-D-1'-ribulosylformimino)-5-amino-1-(5''-phospho-D-ribosyl)-4-imidazolecarboxamide + L-Glutamine <=> D-erythro-1-(Imidazol-4-yl)glycerol 3-phosphate + 1-(5'-Phosphoribosyl)-5-amino-4-imidazolecarboxamide + L-Glutamate (R04558, EC 4.3.2.10). Catalysed by imidazole glycerol-phosphate synthase subunit HisF: Mefer_1308; imidazole glycerol-phosphate synthase subunit HisH: Mefer_0707.

The pathway described above: Metabolic pathways - Methanocaldococcus fervens
KEGG pathway mfe01100
